Alanine and aspartate metabolism in Enterococcus faecalis B4018
Subsystem of AGORA2 Enterococcus faecalis B4018, a genome-scale metabolic model of Enterococcus faecalis B4018, version 2.01. It holds 6 reactions and 7 genes.

reaction | equation | compartment | EC | gene rule | PMID
Alanine glyoxylate aminotransferase (irreversible) | L-alanine + glyoxylate → Glycine + Pyruvate | cytosol | 2.6.1.44 | SQ7_RS17455 and SQ7_RS17455 | -
Alanine Racemase | L-alanine ⇌ D-alanine | cytosol | 5.1.1.1 | 1157400.3.867.peg | -
D-alanine--D-alanine ligase (EC 6.3.2.4) | 2 D-alanine + ATP → ADP + D-Alanyl-D-alanine + H+ + phosphate | cytosol | 6.3.2.4 | - | -
Argininosuccinate Lyase | N(omega)-(L-Arginino)succinate ⇌ L-arginine + Fumarate | cytosol | 4.3.2.1 | 1157400.3.2256_25.peg | -
L-Asparagine Amidohydrolase / Cyanoamino Acid Metabolism / Nitrogen Metabolism Ec:3.5.1.1 Ec:3.5.1.38 | L-asparagine + H2O → L-aspartate + Ammonium | cytosol | 3.5.1.38 | 1157400.3.1171_15.peg | -
Aspartate Transaminase | 2-Oxoglutarate + L-aspartate ⇌ L-glutamate + Oxaloacetate | cytosol | 2.6.1.1 | 1157400.3.156.peg or 1157400.3.2266.peg or 1157400.3.908.peg | -

Genes: SQ7_RS17455, 1157400.3.867.peg, 1157400.3.2256_25.peg, 1157400.3.156.peg, 1157400.3.2266.peg, 1157400.3.908.peg, 1157400.3.1171_15.peg